# Fatty acid metabolism - Clostridium botulinum B Eklund 17B (NRP)
KEGG pathway cbk01212
Organism: Clostridium botulinum B Eklund 17B (NRP) (Prokaryotes > Bacteria > Clostridia > Clostridium)
Genes are placed on KEGG's reference pathway by orthology. The organism may not use every step.
Class: Pathway map

Fatty acid biosynthesis, elongation (module M00083, complete in this genome):
(1) Acetyl-[acyl-carrier protein] + Malonyl-[acyl-carrier protein] => Acetoacetyl-[acp]. Acetyl-[acyl-carrier protein] + Malonyl-[acyl-carrier protein] <=> Acetoacetyl-[acp] + CO2 + Acyl-carrier protein (R04355, EC 2.3.1.179). Catalysed by 3-oxoacyl-[acyl-carrier-protein] synthase II: fabF (CLL_A1151).
(2) Acetoacetyl-[acp] => (3R)-3-Hydroxybutanoyl-[acyl-carrier protein]. (3R)-3-Hydroxybutanoyl-[acyl-carrier protein] + NADP+ <=> Acetoacetyl-[acp] + NADPH + H+ (R04533, EC 1.1.1.100). Catalysed by 3-oxoacyl-[acyl-carrier protein] reductase: CLL_A1087, fabG (CLL_A1150), CLL_A1160.
(3) (3R)-3-Hydroxybutanoyl-[acyl-carrier protein] => But-2-enoyl-[acyl-carrier protein]. (3R)-3-Hydroxybutanoyl-[acyl-carrier protein] <=> But-2-enoyl-[acyl-carrier protein] + H2O (R04428, EC 4.2.1.59). Catalysed by 3-hydroxyacyl-[acyl-carrier-protein] dehydratase: fabZ (CLL_A1153).
(4) But-2-enoyl-[acyl-carrier protein] => Butyryl-[acp]. Butyryl-[acp] + NAD+ <=> But-2-enoyl-[acyl-carrier protein] + NADH + H+ (R04429, EC 1.3.1.9). Catalysed by enoyl-[acyl-carrier protein] reductase II: CLL_A1148.
(5) Butyryl-[acp] + Malonyl-[acyl-carrier protein] => 3-Oxohexanoyl-[acp]. Butyryl-[acp] + Malonyl-[acyl-carrier protein] <=> 3-Oxohexanoyl-[acp] + CO2 + Acyl-carrier protein (R04952, EC 2.3.1.179). Catalysed by 3-oxoacyl-[acyl-carrier-protein] synthase II: fabF.
(6) 3-Oxohexanoyl-[acp] => (3R)-3-Hydroxyhexanoyl-[acyl-carrier protein]. (3R)-3-Hydroxyhexanoyl-[acyl-carrier protein] + NADP+ <=> 3-Oxohexanoyl-[acp] + NADPH + H+ (R04953, EC 1.1.1.100). Catalysed by 3-oxoacyl-[acyl-carrier protein] reductase: CLL_A1087, fabG, CLL_A1160.
(7) (3R)-3-Hydroxyhexanoyl-[acyl-carrier protein] => trans-Hex-2-enoyl-[acp]. (3R)-3-Hydroxyhexanoyl-[acyl-carrier protein] <=> trans-Hex-2-enoyl-[acp] + H2O (R04954, EC 4.2.1.59). Catalysed by 3-hydroxyacyl-[acyl-carrier-protein] dehydratase: fabZ.
(8) trans-Hex-2-enoyl-[acp] => Hexanoyl-[acp]. Hexanoyl-[acp] + NAD+ <=> trans-Hex-2-enoyl-[acp] + NADH + H+ (R04955, EC 1.3.1.9). Catalysed by enoyl-[acyl-carrier protein] reductase II: CLL_A1148.
(9) Hexanoyl-[acp] + Malonyl-[acyl-carrier protein] => 3-Oxooctanoyl-[acp]. Hexanoyl-[acp] + Malonyl-[acyl-carrier protein] <=> 3-Oxooctanoyl-[acp] + CO2 + Acyl-carrier protein (R04957, EC 2.3.1.179). Catalysed by 3-oxoacyl-[acyl-carrier-protein] synthase II: fabF.
(10) 3-Oxooctanoyl-[acp] => (3R)-3-Hydroxyoctanoyl-[acyl-carrier protein]. (3R)-3-Hydroxyoctanoyl-[acyl-carrier protein] + NADP+ <=> 3-Oxooctanoyl-[acp] + NADPH + H+ (R04536, EC 1.1.1.100). Catalysed by 3-oxoacyl-[acyl-carrier protein] reductase: CLL_A1087, fabG, CLL_A1160.
(11) (3R)-3-Hydroxyoctanoyl-[acyl-carrier protein] => trans-Oct-2-enoyl-[acp]. (3R)-3-Hydroxyoctanoyl-[acyl-carrier protein] <=> trans-Oct-2-enoyl-[acp] + H2O (R04537, EC 4.2.1.59). Catalysed by 3-hydroxyacyl-[acyl-carrier-protein] dehydratase: fabZ.
(12) trans-Oct-2-enoyl-[acp] => Octanoyl-[acp]. Octanoyl-[acp] + NAD+ <=> trans-Oct-2-enoyl-[acp] + NADH + H+ (R04958, EC 1.3.1.9). Catalysed by enoyl-[acyl-carrier protein] reductase II: CLL_A1148.
(13) Octanoyl-[acp] + Malonyl-[acyl-carrier protein] => 3-Oxodecanoyl-[acp]. Octanoyl-[acp] + Malonyl-[acyl-carrier protein] <=> 3-Oxodecanoyl-[acp] + CO2 + Acyl-carrier protein (R04960, EC 2.3.1.179). Catalysed by 3-oxoacyl-[acyl-carrier-protein] synthase II: fabF.
(14) 3-Oxodecanoyl-[acp] => (3R)-3-Hydroxydecanoyl-[acyl-carrier protein]. (3R)-3-Hydroxydecanoyl-[acyl-carrier protein] + NADP+ <=> 3-Oxodecanoyl-[acp] + NADPH (R04534, EC 1.1.1.100). Catalysed by 3-oxoacyl-[acyl-carrier protein] reductase: CLL_A1087, fabG, CLL_A1160.
(15) (3R)-3-Hydroxydecanoyl-[acyl-carrier protein] => trans-Dec-2-enoyl-[acp]. (3R)-3-Hydroxydecanoyl-[acyl-carrier protein] <=> trans-Dec-2-enoyl-[acp] + H2O (R04535, EC 4.2.1.59). Catalysed by 3-hydroxyacyl-[acyl-carrier-protein] dehydratase: fabZ.
(16) trans-Dec-2-enoyl-[acp] => Decanoyl-[acp]. Decanoyl-[acp] + NAD+ <=> trans-Dec-2-enoyl-[acp] + NADH + H+ (R04961, EC 1.3.1.9). Catalysed by enoyl-[acyl-carrier protein] reductase II: CLL_A1148.
(17) Decanoyl-[acp] + Malonyl-[acyl-carrier protein] => 3-Oxododecanoyl-[acp]. Decanoyl-[acp] + Malonyl-[acyl-carrier protein] <=> 3-Oxododecanoyl-[acp] + CO2 + Acyl-carrier protein (R04963, EC 2.3.1.179). Catalysed by 3-oxoacyl-[acyl-carrier-protein] synthase II: fabF.
(18) 3-Oxododecanoyl-[acp] => (3R)-3-Hydroxydodecanoyl-[acyl-carrier protein]. (3R)-3-Hydroxydodecanoyl-[acyl-carrier protein] + NADP+ <=> 3-Oxododecanoyl-[acp] + NADPH + H+ (R04964, EC 1.1.1.100). Catalysed by 3-oxoacyl-[acyl-carrier protein] reductase: CLL_A1087, fabG, CLL_A1160.
(19) (3R)-3-Hydroxydodecanoyl-[acyl-carrier protein] => trans-Dodec-2-enoyl-[acp]. (3R)-3-Hydroxydodecanoyl-[acyl-carrier protein] <=> trans-Dodec-2-enoyl-[acp] + H2O (R04965, EC 4.2.1.59). Catalysed by 3-hydroxyacyl-[acyl-carrier-protein] dehydratase: fabZ.
(20) trans-Dodec-2-enoyl-[acp] => Dodecanoyl-[acyl-carrier protein]. Dodecanoyl-[acyl-carrier protein] + NAD+ <=> trans-Dodec-2-enoyl-[acp] + NADH + H+ (R04724, EC 1.3.1.9). Catalysed by enoyl-[acyl-carrier protein] reductase II: CLL_A1148.
(21) Dodecanoyl-[acyl-carrier protein] + Malonyl-[acyl-carrier protein] => 3-Oxotetradecanoyl-[acp]. Dodecanoyl-[acyl-carrier protein] + Malonyl-[acyl-carrier protein] <=> 3-Oxotetradecanoyl-[acp] + CO2 + Acyl-carrier protein (R04726, EC 2.3.1.179). Catalysed by 3-oxoacyl-[acyl-carrier-protein] synthase II: fabF.
(22) 3-Oxotetradecanoyl-[acp] => (3R)-3-Hydroxytetradecanoyl-[acyl-carrier protein]. (3R)-3-Hydroxytetradecanoyl-[acyl-carrier protein] + NADP+ <=> 3-Oxotetradecanoyl-[acp] + NADPH + H+ (R04566, EC 1.1.1.100). Catalysed by 3-oxoacyl-[acyl-carrier protein] reductase: CLL_A1087, fabG, CLL_A1160.
(23) (3R)-3-Hydroxytetradecanoyl-[acyl-carrier protein] => trans-Tetradec-2-enoyl-[acp]. (3R)-3-Hydroxytetradecanoyl-[acyl-carrier protein] <=> trans-Tetradec-2-enoyl-[acp] + H2O (R04568, EC 4.2.1.59). Catalysed by 3-hydroxyacyl-[acyl-carrier-protein] dehydratase: fabZ.
(24) trans-Tetradec-2-enoyl-[acp] => Tetradecanoyl-[acp]. Tetradecanoyl-[acp] + NAD+ <=> trans-Tetradec-2-enoyl-[acp] + NADH + H+ (R04966, EC 1.3.1.9). Catalysed by enoyl-[acyl-carrier protein] reductase II: CLL_A1148.
(25) Tetradecanoyl-[acp] + Malonyl-[acyl-carrier protein] => 3-Oxohexadecanoyl-[acp]. Tetradecanoyl-[acp] + Malonyl-[acyl-carrier protein] <=> 3-Oxohexadecanoyl-[acp] + CO2 + Acyl-carrier protein (R04968, EC 2.3.1.179). Catalysed by 3-oxoacyl-[acyl-carrier-protein] synthase II: fabF.
(26) 3-Oxohexadecanoyl-[acp] => (3R)-3-Hydroxypalmitoyl-[acyl-carrier protein]. (3R)-3-Hydroxypalmitoyl-[acyl-carrier protein] + NADP+ <=> 3-Oxohexadecanoyl-[acp] + NADPH + H+ (R04543, EC 1.1.1.100). Catalysed by 3-oxoacyl-[acyl-carrier protein] reductase: CLL_A1087, fabG, CLL_A1160.
(27) (3R)-3-Hydroxypalmitoyl-[acyl-carrier protein] => trans-Hexadec-2-enoyl-[acp]. (3R)-3-Hydroxypalmitoyl-[acyl-carrier protein] <=> trans-Hexadec-2-enoyl-[acp] + H2O (R04544, EC 4.2.1.59). Catalysed by 3-hydroxyacyl-[acyl-carrier-protein] dehydratase: fabZ.
(28) trans-Hexadec-2-enoyl-[acp] => Hexadecanoyl-[acp]. Hexadecanoyl-[acp] + NAD+ <=> trans-Hexadec-2-enoyl-[acp] + NADH + H+ (R04969, EC 1.3.1.9). Catalysed by enoyl-[acyl-carrier protein] reductase II: CLL_A1148.

Fatty acid biosynthesis, initiation (module M00082, complete in this genome):
(1) Acetyl-CoA => Malonyl-CoA. ATP + Acetyl-CoA + HCO3- <=> ADP + Orthophosphate + Malonyl-CoA (R00742, EC 6.4.1.2). Catalysed by acetyl-CoA carboxylase, biotin carboxylase subunit: accC (CLL_A1154); acetyl-CoA carboxylase carboxyl transferase subunit alpha: accA (CLL_A1156); acetyl-CoA carboxylase carboxyl transferase subunit beta: accD (CLL_A1155); acetyl-CoA carboxylase biotin carboxyl carrier protein: accB (CLL_A1152).
(2) Malonyl-CoA => Malonyl-[acyl-carrier protein]. Malonyl-CoA + Acyl-carrier protein <=> CoA + Malonyl-[acyl-carrier protein] (R01626, EC 2.3.1.39). Catalysed by [acyl-carrier-protein] S-malonyltransferase: fabD (CLL_A1149).
(3) From the substrate of step 1: Acetyl-CoA => Acetyl-[acyl-carrier protein]. Reaction R01624. No gene is listed for this step.
(4) Acetyl-[acyl-carrier protein] + Malonyl-[acyl-carrier protein] => Acetoacetyl-[acp]. Reaction R04355 (fabF), as in step 1 of module M00083.
* Alternative to steps 3-4: Acetyl-CoA + Malonyl-[acyl-carrier protein] => Acetoacetyl-[acp]. Acetyl-CoA + Malonyl-[acyl-carrier protein] <=> Acetoacetyl-[acp] + CoA + CO2 (R10707, EC 2.3.1.180). Catalysed by 3-oxoacyl-[acyl-carrier-protein] synthase III: CLL_A0673, fabH (CLL_A1146).

Further reactions:
* Hexanoyl-CoA => trans-Hex-2-enoyl-CoA. Hexanoyl-CoA + FAD <=> trans-Hex-2-enoyl-CoA + FADH2 (R04751, EC 1.3.8.1). Catalysed by butyryl-CoA dehydrogenase: bcd (CLL_A0374), CLL_A1365, CLL_A1988.
* 3-Oxohexanoyl-CoA <=> Butanoyl-CoA + Acetyl-CoA. Acetyl-CoA + Butanoyl-CoA <=> CoA + 3-Oxohexanoyl-CoA (R01177, EC 2.3.1.9). Catalysed by acetyl-CoA C-acetyltransferase: CLL_A0490.
* Butanoyl-CoA <=> Crotonoyl-CoA. Butanoyl-CoA + FAD <=> FADH2 + Crotonoyl-CoA (R01175, EC 1.3.8.1). Catalysed by butyryl-CoA dehydrogenase: bcd, CLL_A1365, CLL_A1988.
* Acetoacetyl-CoA <=> Acetyl-CoA. 2 Acetyl-CoA <=> CoA + Acetoacetyl-CoA (R00238, EC 2.3.1.9). Catalysed by acetyl-CoA C-acetyltransferase: CLL_A0490.
* Hexadecanoyl-[acp] => 3-Oxostearoyl-[acp]. Hexadecanoyl-[acp] + Malonyl-[acyl-carrier protein] <=> 3-Oxostearoyl-[acp] + Acyl-carrier protein + CO2 (R07762, EC 2.3.1.179). Catalysed by 3-oxoacyl-[acyl-carrier-protein] synthase II: fabF.
* 3-Oxostearoyl-[acp] => (3R)-3-Hydroxyoctadecanoyl-[acyl-carrier protein]. 3-Oxostearoyl-[acp] + NADPH + H+ <=> (3R)-3-Hydroxyoctadecanoyl-[acyl-carrier protein] + NADP+ (R07763, EC 1.1.1.100). Catalysed by 3-oxoacyl-[acyl-carrier protein] reductase: CLL_A1087, fabG, CLL_A1160.
* (3R)-3-Hydroxyoctadecanoyl-[acyl-carrier protein] => (2E)-Octadecenoyl-[acp]. (3R)-3-Hydroxyoctadecanoyl-[acyl-carrier protein] <=> (2E)-Octadecenoyl-[acp] + H2O (R07764, EC 2.3.1.-, 4.2.1.-). Catalysed by 3-hydroxyacyl-[acyl-carrier-protein] dehydratase: fabZ.
* (2E)-Octadecenoyl-[acp] => Octadecanoyl-[acyl-carrier protein]. (2E)-Octadecenoyl-[acp] + NADH + H+ <=> Octadecanoyl-[acyl-carrier protein] + NAD+ (R07765, EC 1.3.1.9). Catalysed by enoyl-[acyl-carrier protein] reductase II: CLL_A1148.

Modules complete in this genome:
* Fatty acid biosynthesis, initiation (M00082)
* Fatty acid biosynthesis, elongation (M00083)
